Biosynthesis of secondary metabolites - Chondrocystis sp. NIES-4102 (part 3 of 3)
KEGG pathway chon01110
Organism: Chondrocystis sp. NIES-4102 (Prokaryotes > Bacteria > Cyanobacteriota > Chondrocystis)
The steps and any description are KEGG's general ones. This genome's genes are matched to them by orthology.

Further reactions:
* L-Proline <=> (S)-1-Pyrroline-5-carboxylate. L-Proline + NADP+ <=> (S)-1-Pyrroline-5-carboxylate + NADPH + H+ (R01251, EC 1.5.1.2). Catalysed by pyrroline-5-carboxylate reductase: proC.
* L-Proline <=> (S)-1-Pyrroline-5-carboxylate. L-Proline + Quinone <=> (S)-1-Pyrroline-5-carboxylate + Hydroquinone (R01253, EC 1.5.5.2). Catalysed by RHH-type transcriptional regulator, proline utilization regulon repressor / proline dehydrogenase / delta 1-pyrroline-5-carboxylate dehydrogenase: putA (NIES4102_11590).
* ATP + Glycerol <=> ADP + sn-Glycerol 3-phosphate (R00847, EC 2.7.1.30). Catalysed by glycerol kinase: glpK (NIES4102_24620).
* Phosphatidate <=> CDP-diacylglycerol. CTP + Phosphatidate <=> Diphosphate + CDP-diacylglycerol (R01799, EC 2.7.7.41). Catalysed by phosphatidate cytidylyltransferase: cdsA (NIES4102_09220).
* Phosphatidate <=> 1-Acyl-sn-glycerol 3-phosphate. Phosphatidate + CoA <=> 1-Acyl-sn-glycerol 3-phosphate + Acyl-CoA (R02241, EC 2.3.1.51). Catalysed by 1-acyl-sn-glycerol-3-phosphate acyltransferase: NIES4102_02510, NIES4102_17550.
* 1,2-Diacyl-sn-glycerol <=> Phosphatidate. ATP + 1,2-Diacyl-sn-glycerol <=> ADP + Phosphatidate (R02240, EC 2.7.1.107). Catalysed by diacylglycerol kinase (ATP): NIES4102_27850.
* Links 1,2-Diacyl-sn-glycerol and Sulfoquinovosyldiacylglycerol. UDP-6-sulfoquinovose + 1,2-Diacyl-sn-glycerol <=> Sulfoquinovosyldiacylglycerol + UDP (R06867). Catalysed by sulfoquinovosyltransferase: NIES4102_08360.
* ADP <=> ATP. ATP + NDP <=> ADP + Nucleoside triphosphate (R00331, EC 2.7.4.6). Catalysed by nucleoside-diphosphate kinase: ndk (NIES4102_10220).
* L-Glutamate 5-semialdehyde <=> L-Glutamyl 5-phosphate. L-Glutamate 5-semialdehyde + Orthophosphate + NADP+ <=> L-Glutamyl 5-phosphate + NADPH + H+ (R03313, EC 1.2.1.41). Catalysed by glutamate-5-semialdehyde dehydrogenase: NIES4102_10720, NIES4102_24970.
* N-Acetyl-L-glutamate 5-semialdehyde <=> N-Acetyl-L-glutamate 5-phosphate. N-Acetyl-L-glutamate 5-semialdehyde + Orthophosphate + NADP+ <=> N-Acetyl-L-glutamate 5-phosphate + NADPH + H+ (R03443, EC 1.2.1.38). Catalysed by N-acetyl-gamma-glutamyl-phosphate reductase: argC (NIES4102_00590).
* S-Adenosylmethioninamine + Putrescine <=> Spermidine. S-Adenosylmethioninamine + Putrescine <=> 5'-Methylthioadenosine + Spermidine (R01920, EC 2.5.1.16). Catalysed by spermidine synthase: NIES4102_26780.
* L-Ornithine <=> L-Proline. L-Ornithine <=> L-Proline + Ammonia (R00671, EC 4.3.1.12). Catalysed by arginine dihydrolase / ornithine cyclodeaminase: NIES4102_21780.
* sn-Glycerol 3-phosphate <=> Glycerone phosphate. sn-Glycerol 3-phosphate + NAD+ <=> Glycerone phosphate + NADH + H+ (R00842, EC 1.1.1.94). Catalysed by glycerol-3-phosphate dehydrogenase (NAD(P)+): gpsA (NIES4102_10970).
* sn-Glycerol 3-phosphate <=> Glycerone phosphate. sn-Glycerol 3-phosphate + NADP+ <=> Glycerone phosphate + NADPH + H+ (R00844, EC 1.1.1.94). Catalysed by glycerol-3-phosphate dehydrogenase (NAD(P)+): gpsA.
* sn-Glycerol 3-phosphate <=> Glycerone phosphate. sn-Glycerol 3-phosphate + FAD <=> Glycerone phosphate + FADH2 (R00848, EC 1.1.5.3). Catalysed by glycerol-3-phosphate dehydrogenase: glpD (NIES4102_31850).
* sn-Glycerol 3-phosphate <=> 1-Acyl-sn-glycerol 3-phosphate. Acyl phosphate + sn-Glycerol 3-phosphate <=> 1-Acyl-sn-glycerol 3-phosphate + Orthophosphate (R12241, EC 2.3.1.275). Catalysed by acyl phosphate:glycerol-3-phosphate acyltransferase: NIES4102_30340.
* D-Ribulose 5-phosphate <=> D-Xylulose 5-phosphate (R01529, EC 5.1.3.1). Catalysed by ribulose-phosphate 3-epimerase: rpe (NIES4102_35030).
* 2-Polyprenyl-6-methoxyphenol <=> 2-Polyprenyl-6-methoxy-1,4-benzoquinone. 2-Polyprenyl-6-methoxyphenol + Oxygen <=> 2-Polyprenyl-6-methoxy-1,4-benzoquinone + H2O (R08773, EC 1.14.13.-). Catalysed by 2-octaprenyl-6-methoxyphenol hydroxylase: NIES4102_07120.
* D-Fructose 6-phosphate <=> D-Fructose 1,6-bisphosphate. ATP + D-Fructose 6-phosphate <=> ADP + D-Fructose 1,6-bisphosphate (R00756, EC 2.7.1.11). Catalysed by ATP-dependent phosphofructokinase / diphosphate-dependent phosphofructokinase: NIES4102_24940.
* D-Fructose 1,6-bisphosphate <=> Glycerone phosphate + D-Glyceraldehyde 3-phosphate (R01068, EC 4.1.2.13). Catalysed by fructose-bisphosphate aldolase, class II: NIES4102_27510.
* D-Glyceraldehyde 3-phosphate <=> Glycerone phosphate (R01015, EC 5.3.1.1). Catalysed by triosephosphate isomerase (TIM): NIES4102_15030.
* D-Glyceraldehyde 3-phosphate <=> 3-Phospho-D-glyceroyl phosphate. D-Glyceraldehyde 3-phosphate + Orthophosphate + NAD+ <=> 3-Phospho-D-glyceroyl phosphate + NADH + H+ (R01061, EC 1.2.1.12, 1.2.1.59). Catalysed by glyceraldehyde 3-phosphate dehydrogenase (phosphorylating): NIES4102_00290; glyceraldehyde-3-phosphate dehydrogenase (NAD(P)+) (phosphorylating): NIES4102_22850.
* D-Glyceraldehyde 3-phosphate <=> 3-Phospho-D-glyceroyl phosphate. D-Glyceraldehyde 3-phosphate + Orthophosphate + NADP+ <=> 3-Phospho-D-glyceroyl phosphate + NADPH + H+ (R01063, EC 1.2.1.59). Catalysed by glyceraldehyde-3-phosphate dehydrogenase (NAD(P)+) (phosphorylating): NIES4102_22850.
* D-Glyceraldehyde 3-phosphate + D-Fructose 6-phosphate <=> D-Erythrose 4-phosphate + D-Xylulose 5-phosphate. D-Fructose 6-phosphate + D-Glyceraldehyde 3-phosphate <=> D-Erythrose 4-phosphate + D-Xylulose 5-phosphate (R01067, EC 2.2.1.1). Catalysed by transketolase: NIES4102_36710.
* D-Glyceraldehyde 3-phosphate + Sedoheptulose 7-phosphate <=> D-Xylulose 5-phosphate + D-Ribose 5-phosphate. Sedoheptulose 7-phosphate + D-Glyceraldehyde 3-phosphate <=> D-Ribose 5-phosphate + D-Xylulose 5-phosphate (R01641, EC 2.2.1.1). Catalysed by transketolase: NIES4102_36710.
* D-Ribose 5-phosphate <=> 5-Phospho-alpha-D-ribose 1-diphosphate. ATP + D-Ribose 5-phosphate <=> AMP + 5-Phospho-alpha-D-ribose 1-diphosphate (R01049, EC 2.7.6.1). Catalysed by ribose-phosphate pyrophosphokinase: NIES4102_30190.
* D-Ribose 5-phosphate <=> D-Ribulose 5-phosphate (R01056, EC 5.3.1.6). Catalysed by ribose 5-phosphate isomerase A: rpiA (NIES4102_20310).
* D-Glyceraldehyde 3-phosphate + Sedoheptulose 7-phosphate <=> D-Erythrose 4-phosphate + D-Fructose 6-phosphate. Sedoheptulose 7-phosphate + D-Glyceraldehyde 3-phosphate <=> D-Erythrose 4-phosphate + D-Fructose 6-phosphate (R08575, EC 2.2.1.2). Catalysed by transaldolase: NIES4102_01960, talC (NIES4102_15560), tal (NIES4102_18450).
* D-Fructose 6-phosphate <=> D-Fructose 1,6-bisphosphate. D-Fructose 1,6-bisphosphate + H2O <=> D-Fructose 6-phosphate + Orthophosphate (R00762, EC 3.1.3.11). Catalysed by fructose-1,6-bisphosphatase I: NIES4102_01970; fructose-1,6-bisphosphatase II / sedoheptulose-1,7-bisphosphatase: NIES4102_24530.
* D-Fructose 6-phosphate <=> D-Fructose 1,6-bisphosphate. Diphosphate + D-Fructose 6-phosphate <=> Orthophosphate + D-Fructose 1,6-bisphosphate (R00764, EC 2.7.1.90). Catalysed by ATP-dependent phosphofructokinase / diphosphate-dependent phosphofructokinase: NIES4102_24940.
* 2-Oxoadipate <=> Glutaryl-CoA. 2-Oxoadipate + CoA + NAD+ <=> Glutaryl-CoA + CO2 + NADH + H+ (R01933, EC 1.2.1.-). Catalysed by dihydrolipoyl dehydrogenase: NIES4102_29720.
* Indole <=> L-Tryptophan. L-Serine + Indole <=> L-Tryptophan + H2O (R00674, EC 4.2.1.20). Catalysed by tryptophan synthase alpha chain: trpA; tryptophan synthase beta chain: NIES4102_05200.
* S-Adenosyl-L-methionine <=> S-Adenosylmethioninamine. S-Adenosyl-L-methionine + H+ <=> S-Adenosylmethioninamine + CO2 (R00178, EC 4.1.1.50). Catalysed by S-adenosylmethionine decarboxylase: NIES4102_36540.
* L-Arginine <=> Agmatine. L-Arginine <=> Agmatine + CO2 (R00566, EC 4.1.1.19). Catalysed by arginine decarboxylase: NIES4102_27500.
* Agmatine <=> Putrescine. Agmatine + H2O <=> Putrescine + Urea (R01157, EC 3.5.3.11). Catalysed by agmatinase: NIES4102_00130.
* N1-(3-Aminopropyl)agmatine <=> Spermidine. N1-(3-Aminopropyl)agmatine + H2O <=> Spermidine + Urea (R10347, EC 3.5.3.24). Catalysed by N1-aminopropylagmatine ureohydrolase: NIES4102_10530.
* Isocitrate <=> Oxalosuccinate. Isocitrate + NADP+ <=> Oxalosuccinate + NADPH + H+ (R01899, EC 1.1.1.42). Catalysed by isocitrate dehydrogenase: NIES4102_29530.
* Oxalosuccinate <=> 2-Oxoglutarate. Oxalosuccinate <=> 2-Oxoglutarate + CO2 (R00268, EC 1.1.1.42). Catalysed by isocitrate dehydrogenase: NIES4102_29530.
* (S)-Malate <=> Oxaloacetate. (S)-Malate + Quinone <=> Oxaloacetate + Hydroquinone (R00361, EC 1.1.5.4). Catalysed by malate dehydrogenase (quinone): NIES4102_22190.
* D-Glucose 1-phosphate <=> alpha-D-Glucose 6-phosphate (R00959, EC 5.4.2.2). Catalysed by phosphoglucomutase: NIES4102_27400.
* alpha-D-Glucose 6-phosphate <=> beta-D-Glucose 6-phosphate (R02739, EC 5.1.3.15, 5.3.1.9). Catalysed by glucose-6-phosphate 1-epimerase: NIES4102_14130; glucose-6-phosphate isomerase: NIES4102_32670.
* beta-D-Glucose 6-phosphate <=> D-Glucono-1,5-lactone 6-phosphate. beta-D-Glucose 6-phosphate + NADP+ <=> D-Glucono-1,5-lactone 6-phosphate + NADPH + H+ (R02736, EC 1.1.1.363, 1.1.1.49). Catalysed by glucose-6-phosphate 1-dehydrogenase: NIES4102_01950.
* D-Glucono-1,5-lactone 6-phosphate <=> 6-Phospho-D-gluconate. D-Glucono-1,5-lactone 6-phosphate + H2O <=> 6-Phospho-D-gluconate (R02035, EC 3.1.1.31). Catalysed by 6-phosphogluconolactonase: NIES4102_33080.
* 6-Phospho-D-gluconate <=> D-Ribulose 5-phosphate. 6-Phospho-D-gluconate + NADP+ <=> D-Ribulose 5-phosphate + CO2 + NADPH + H+ (R01528, EC 1.1.1.44). Catalysed by 6-phosphogluconate dehydrogenase: gnd (NIES4102_32100).
* 6-Phospho-D-gluconate <=> D-Ribulose 5-phosphate. 6-Phospho-D-gluconate + NAD+ <=> D-Ribulose 5-phosphate + CO2 + NADH + H+ (R10221, EC 1.1.1.343). Catalysed by 6-phosphogluconate dehydrogenase: gnd.
* beta-D-Glucose 6-phosphate <=> D-Glucono-1,5-lactone 6-phosphate. beta-D-Glucose 6-phosphate + NAD+ <=> D-Glucono-1,5-lactone 6-phosphate + NADH + H+ (R10907, EC 1.1.1.363). Catalysed by glucose-6-phosphate 1-dehydrogenase: NIES4102_01950.
* alpha-D-Glucose 6-phosphate <=> beta-D-Fructose 6-phosphate (R02740, EC 5.3.1.9). Catalysed by glucose-6-phosphate isomerase: NIES4102_32670.
* alpha-D-Glucose 6-phosphate <=> D-Fructose 6-phosphate (R13199, EC 5.3.1.9). Catalysed by glucose-6-phosphate isomerase: NIES4102_32670.
* D-Glucose 1-phosphate <=> D-Glucose 6-phosphate (R08639, EC 5.4.2.2). Catalysed by phosphoglucomutase: NIES4102_27400.
* D-Glucose 6-phosphate <=> D-Glucose. ATP + D-Glucose <=> ADP + D-Glucose 6-phosphate (R00299, EC 2.7.1.2). Catalysed by glucokinase: NIES4102_23860; glucokinase: NIES4102_03620.
* D-Gluconic acid <=> 6-Phospho-D-gluconate. ATP + D-Gluconic acid <=> ADP + 6-Phospho-D-gluconate (R01737, EC 2.7.1.12). Catalysed by gluconokinase: NIES4102_17610.
* D-Glucose 6-phosphate <=> D-Fructose 6-phosphate (R00771, EC 5.3.1.9). Catalysed by glucose-6-phosphate isomerase: NIES4102_32670.
* D-Glucose 6-phosphate <=> 1D-myo-Inositol 3-phosphate (R07324, EC 5.5.1.4). Catalysed by myo-inositol-1-phosphate synthase: ino1 (NIES4102_11470).
* 1D-myo-Inositol 3-phosphate <=> myo-Inositol. 1D-myo-Inositol 3-phosphate + H2O <=> myo-Inositol + Orthophosphate (R01187, EC 3.1.3.25). Catalysed by myo-inositol-1(or 4)-monophosphatase: NIES4102_14830, NIES4102_36010.
* Starch <=> D-Glucose 1-phosphate. Starch + Orthophosphate <=> Amylose + D-Glucose 1-phosphate (R02111, EC 2.4.1.1). Catalysed by glycogen phosphorylase: NIES4102_00310; 4-alpha-glucanotransferase: NIES4102_25770.
* Starch <=> Maltose + Dextrin. Starch <=> Dextrin + Maltose (R02112, EC 3.2.1.1, 3.2.1.133). Catalysed by alpha-amylase: NIES4102_00840; cyclomaltodextrinase / maltogenic alpha-amylase / neopullulanase: NIES4102_28620.
* Maltodextrin <=> Maltose. Maltodextrin + H2O <=> Maltose (R11262, EC 3.2.1.1, 3.2.1.133). Catalysed by alpha-amylase: NIES4102_00840; cyclomaltodextrinase / maltogenic alpha-amylase / neopullulanase: NIES4102_28620.
* Succinate <=> Succinyl-CoA. ATP + Succinate + CoA <=> ADP + Orthophosphate + Succinyl-CoA (R00405, EC 6.2.1.5). Catalysed by succinyl-CoA synthetase alpha subunit: NIES4102_10810; succinyl-CoA synthetase beta subunit: NIES4102_10800.
* Succinate <=> Fumarate. Quinone + Succinate <=> Hydroquinone + Fumarate (R02164, EC 1.3.5.1). Catalysed by succinate dehydrogenase flavoprotein subunit: sdhA (NIES4102_36100); succinate dehydrogenase iron-sulfur subunit: sdhB (NIES4102_22200); succinate dehydrogenase cytochrome b subunit: NIES4102_38660.
* L-Threonine <=> 2-Oxobutanoate. L-Threonine <=> 2-Oxobutanoate + Ammonia (R00996, EC 4.3.1.19). Catalysed by threonine dehydratase: NIES4102_08220.
* (2'S)-Deoxymyxol 2'-alpha-L-fucoside <=> (3R,2'S)-Myxol 2'-alpha-L-fucoside (R07556, EC 1.14.13.-). Catalysed by beta-carotene hydroxylase: NIES4102_32480.
* Geranyl diphosphate <=> all-trans-Nonaprenyl diphosphate. Geranyl diphosphate + 7 Isopentenyl diphosphate <=> all-trans-Nonaprenyl diphosphate + 7 Diphosphate (R09250, EC 2.5.1.84). Catalysed by all-trans-nonaprenyl-diphosphate synthase: NIES4102_32230.
* beta-Carotene <=> Echinenone (R12179). Catalysed by beta-carotene ketolase (CrtO type): NIES4102_28080, NIES4102_38730.
* Links Echinenone and 3'-Hydroxyechinenone. Echinenone + 2 Reduced ferredoxin + H+ + Oxygen <=> 3'-Hydroxyechinenone + 2 Oxidized ferredoxin + H2O (R07561, EC 1.14.13.-). Catalysed by beta-carotene hydroxylase: NIES4102_32480.
* Echinenone <=> Canthaxanthin (R12180). Catalysed by beta-carotene ketolase (CrtO type): NIES4102_28080, NIES4102_38730.
* Zeaxanthin <=> Zeaxanthin diglucoside. Zeaxanthin + 2 UDP-glucose <=> Zeaxanthin diglucoside + 2 UDP (R07574, EC 2.4.1.276). Catalysed by zeaxanthin glucosyltransferase: NIES4102_25290, NIES4102_27440.
* Penicillin <=> Penicilloic acid. Penicillin + H2O <=> Penicilloic acid (R06363, EC 3.5.2.6). Catalysed by beta-lactamase class A: NIES4102_36230.
* Fe-coproporphyrin III <=> Coproporphyrin III. Fe-coproporphyrin III + 2 H+ <=> Coproporphyrin III + Fe2+ (R11329, EC 4.99.1.9). Catalysed by protoporphyrin/coproporphyrin ferrochelatase: NIES4102_17980, NIES4102_35020.
* Aminofructose 6-phosphate <=> Iminoerythrose 4-phosphate. Aminofructose 6-phosphate + D-Ribose 5-phosphate <=> Iminoerythrose 4-phosphate + Sedoheptulose 7-phosphate (R06590, EC 2.2.1.1). Catalysed by transketolase: NIES4102_36710.
* AMP <=> ADP. ATP + AMP <=> 2 ADP (R00127, EC 2.7.4.3). Catalysed by adenylate kinase: adk (NIES4102_20610).
* IMP <=> 1-(5'-Phosphoribosyl)-5-formamido-4-imidazolecarboxamide. IMP + H2O <=> 1-(5'-Phosphoribosyl)-5-formamido-4-imidazolecarboxamide (R01127, EC 3.5.4.10). Catalysed by phosphoribosylaminoimidazolecarboxamide formyltransferase / IMP cyclohydrolase: purH (NIES4102_16270).
* IMP <=> Xanthosine 5'-phosphate. IMP + NAD+ + H2O <=> Xanthosine 5'-phosphate + NADH + H+ (R01130, EC 1.1.1.205). Catalysed by IMP dehydrogenase: guaB (NIES4102_29350).
* Xanthosine 5'-phosphate <=> Xanthosine. Xanthosine 5'-phosphate + H2O <=> Xanthosine + Orthophosphate (R02719, EC 3.1.3.5). Catalysed by 5'/3'-nucleotidase: NIES4102_02600, NIES4102_20770; 2',3'-cyclic-nucleotide 2'-phosphodiesterase / 3'-nucleotidase / 5'-nucleotidase: NIES4102_28020.
* L-Asparagine <=> L-Aspartate. L-Asparagine + H2O <=> L-Aspartate + Ammonia (R00485, EC 3.5.1.1). Catalysed by L-asparaginase: NIES4102_14410; L-asparaginase / beta-aspartyl-peptidase: NIES4102_38600.
* Sulfate <=> Adenylyl sulfate. ATP + Sulfate <=> Diphosphate + Adenylyl sulfate (R00529, EC 2.7.7.4). Catalysed by sulfate adenylyltransferase: sat (NIES4102_37050).
* L-Asparagine <=> L-Aspartate. ATP + L-Aspartate + L-Glutamine + H2O <=> AMP + Diphosphate + L-Asparagine + L-Glutamate (R00578, EC 6.3.5.4). Catalysed by asparagine synthase (glutamine-hydrolysing): asnB_1 (NIES4102_01120), asnB_2 (NIES4102_01160).
* Ethanol <=> Acetaldehyde. Ethanol + NAD+ <=> Acetaldehyde + NADH + H+ (R00754, EC 1.1.1.1). Catalysed by S-(hydroxymethyl)glutathione dehydrogenase / alcohol dehydrogenase: NIES4102_00640; alcohol dehydrogenase, propanol-preferring: NIES4102_43600.
* 5-Phosphoribosylamine <=> 5-Phospho-alpha-D-ribose 1-diphosphate. 5-Phosphoribosylamine + Diphosphate + L-Glutamate <=> L-Glutamine + 5-Phospho-alpha-D-ribose 1-diphosphate + H2O (R01072, EC 2.4.2.14). Catalysed by amidophosphoribosyltransferase: NIES4102_05830.
* L-Leucine <=> 4-Methyl-2-oxopentanoate. L-Leucine + 2-Oxoglutarate <=> 4-Methyl-2-oxopentanoate + L-Glutamate (R01090, EC 2.6.1.42). Catalysed by branched-chain amino acid aminotransferase: NIES4102_18390.
* beta-D-Glucose <=> beta-D-Glucose 6-phosphate. ATP + beta-D-Glucose <=> ADP + beta-D-Glucose 6-phosphate (R01600, EC 2.7.1.2). Catalysed by glucokinase: NIES4102_23860; glucokinase: NIES4102_03620.
* beta-D-Glucose <=> beta-D-Glucose 6-phosphate. Polyphosphate + beta-D-Glucose <=> Polyphosphate + beta-D-Glucose 6-phosphate (R02187, EC 2.7.1.63). Catalysed by polyphosphate glucokinase: NIES4102_03550.
* alpha-D-Glucose <=> alpha-D-Glucose 6-phosphate. ATP + alpha-D-Glucose <=> ADP + alpha-D-Glucose 6-phosphate (R01786, EC 2.7.1.2). Catalysed by glucokinase: NIES4102_23860; glucokinase: NIES4102_03620.
* alpha-D-Glucose <=> alpha-D-Glucose 6-phosphate. Polyphosphate + alpha-D-Glucose <=> Polyphosphate + alpha-D-Glucose 6-phosphate (R02189, EC 2.7.1.63). Catalysed by polyphosphate glucokinase: NIES4102_03550.
* N-Acetylornithine <=> N-Acetyl-L-glutamate 5-semialdehyde. N-Acetylornithine + 2-Oxoglutarate <=> N-Acetyl-L-glutamate 5-semialdehyde + L-Glutamate (R02283, EC 2.6.1.11). Catalysed by acetylornithine/N-succinyldiaminopimelate aminotransferase: NIES4102_38490.
* Bilirubin <=> Biliverdin. Bilirubin + NAD+ <=> Biliverdin + NADH + H+ (R02391, EC 1.3.1.24). Catalysed by biliverdin reductase: NIES4102_33910.
* Bilirubin <=> Biliverdin. Bilirubin + NADP+ <=> Biliverdin + NADPH + H+ (R02393, EC 1.3.1.24). Catalysed by biliverdin reductase: NIES4102_33910.
* Prunasin <=> Mandelonitrile. Prunasin + H2O <=> Mandelonitrile + D-Glucose (R02558, EC 3.2.1.21). Catalysed by beta-glucosidase: NIES4102_23920.
* Prunasin <=> Amygdalin. Prunasin + D-Glucose <=> Amygdalin + H2O (R02985, EC 3.2.1.21). Catalysed by beta-glucosidase: NIES4102_23920.
* 5-Phosphoribosylamine <=> 5'-Phosphoribosylglycinamide. ATP + 5-Phosphoribosylamine + Glycine <=> ADP + Orthophosphate + 5'-Phosphoribosylglycinamide (R04144, EC 6.3.4.13). Catalysed by phosphoribosylamine---glycine ligase: NIES4102_29390.
* 5'-Phosphoribosylglycinamide <=> 5'-Phosphoribosyl-N-formylglycinamide. 10-Formyltetrahydrofolate + 5'-Phosphoribosylglycinamide <=> Tetrahydrofolate + 5'-Phosphoribosyl-N-formylglycinamide (R04325, EC 2.1.2.2). Catalysed by phosphoribosylglycinamide formyltransferase 1: NIES4102_31940.
* 5'-Phosphoribosyl-N-formylglycinamide <=> 2-(Formamido)-N1-(5'-phosphoribosyl)acetamidine. ATP + 5'-Phosphoribosyl-N-formylglycinamide + L-Glutamine + H2O <=> ADP + Orthophosphate + 2-(Formamido)-N1-(5'-phosphoribosyl)acetamidine + L-Glutamate (R04463, EC 6.3.5.3). Catalysed by phosphoribosylformylglycinamidine synthase subunit PurS: NIES4102_14150; phosphoribosylformylglycinamidine synthase subunit PurQ / glutaminase: NIES4102_14140; phosphoribosylformylglycinamidine synthase subunit PurL: NIES4102_05820.
* 2-(Formamido)-N1-(5'-phosphoribosyl)acetamidine <=> Aminoimidazole ribotide. ATP + 2-(Formamido)-N1-(5'-phosphoribosyl)acetamidine <=> ADP + Orthophosphate + Aminoimidazole ribotide (R04208, EC 6.3.3.1). Catalysed by phosphoribosylformylglycinamidine cyclo-ligase: NIES4102_13630, NIES4102_13640.
* Aminoimidazole ribotide <=> 5-Carboxyamino-1-(5-phospho-D-ribosyl)imidazole. ATP + Aminoimidazole ribotide + HCO3- <=> ADP + Orthophosphate + 5-Carboxyamino-1-(5-phospho-D-ribosyl)imidazole (R07404, EC 6.3.4.18). Catalysed by 5-(carboxyamino)imidazole ribonucleotide synthase: NIES4102_28490.
* 5-Carboxyamino-1-(5-phospho-D-ribosyl)imidazole <=> 1-(5-Phospho-D-ribosyl)-5-amino-4-imidazolecarboxylate (R07405, EC 5.4.99.18). Catalysed by 5-(carboxyamino)imidazole ribonucleotide mutase: purE (NIES4102_32490).
* 1-(5-Phospho-D-ribosyl)-5-amino-4-imidazolecarboxylate <=> 1-(5'-Phosphoribosyl)-5-amino-4-(N-succinocarboxamide)-imidazole. ATP + 1-(5-Phospho-D-ribosyl)-5-amino-4-imidazolecarboxylate + L-Aspartate <=> ADP + Orthophosphate + 1-(5'-Phosphoribosyl)-5-amino-4-(N-succinocarboxamide)-imidazole (R04591, EC 6.3.2.6). Catalysed by phosphoribosylaminoimidazole-succinocarboxamide synthase: NIES4102_06740.
* 1-(5'-Phosphoribosyl)-5-amino-4-(N-succinocarboxamide)-imidazole <=> 1-(5'-Phosphoribosyl)-5-amino-4-imidazolecarboxamide. 1-(5'-Phosphoribosyl)-5-amino-4-(N-succinocarboxamide)-imidazole <=> Fumarate + 1-(5'-Phosphoribosyl)-5-amino-4-imidazolecarboxamide (R04559, EC 4.3.2.2). Catalysed by adenylosuccinate lyase: NIES4102_18060.
* 1-(5'-Phosphoribosyl)-5-amino-4-imidazolecarboxamide <=> 1-(5'-Phosphoribosyl)-5-formamido-4-imidazolecarboxamide. 10-Formyltetrahydrofolate + 1-(5'-Phosphoribosyl)-5-amino-4-imidazolecarboxamide <=> Tetrahydrofolate + 1-(5'-Phosphoribosyl)-5-formamido-4-imidazolecarboxamide (R04560, EC 2.1.2.3). Catalysed by phosphoribosylaminoimidazolecarboxamide formyltransferase / IMP cyclohydrolase: purH.
* 5'-Phosphoribosylglycinamide <=> 5'-Phosphoribosyl-N-formylglycinamide. Formate + ATP + 5'-Phosphoribosylglycinamide <=> ADP + Orthophosphate + 5'-Phosphoribosyl-N-formylglycinamide (R06974, EC 6.3.1.21). Catalysed by phosphoribosylglycinamide formyltransferase 2: NIES4102_36800.
* Chlorophyllide <=> Protochlorophyllide. Chlorophyllide + NADP+ <=> Protochlorophyllide + NADPH + H+ (R03845, EC 1.3.1.33). Catalysed by protochlorophyllide reductase: por (NIES4102_25710).
* Chlorophyllide <=> Protochlorophyllide. Chlorophyllide + Oxidized ferredoxin + 2 ADP + 2 Orthophosphate <=> Protochlorophyllide + Reduced ferredoxin + 2 ATP + 2 H2O (R06282, EC 1.3.7.7). Catalysed by light-independent protochlorophyllide reductase subunit L: chlL (NIES4102_06580); light-independent protochlorophyllide reductase subunit N: NIES4102_06560; light-independent protochlorophyllide reductase subunit B: chlB (NIES4102_30570).
* Chlorophyllide <=> Chlorophyll a. Chlorophyllide + Phytyl diphosphate <=> Chlorophyll a + Diphosphate (R06284, EC 2.5.1.62). Catalysed by chlorophyll/bacteriochlorophyll a synthase: NIES4102_14620.
* Chlorophyllide b <=> Chlorophyll b. Chlorophyllide b + Phytyl diphosphate <=> Chlorophyll b + Diphosphate (R09067, EC 2.5.1.62). Catalysed by chlorophyll/bacteriochlorophyll a synthase: NIES4102_14620.
* Bacteriochlorophyllide a <=> Geranylgeranyl bacteriochlorophyllide a. Geranylgeranyl diphosphate + Bacteriochlorophyllide a <=> Geranylgeranyl bacteriochlorophyllide a + Diphosphate (R11514, EC 2.5.1.133). Catalysed by chlorophyll/bacteriochlorophyll a synthase: NIES4102_14620.
* Divinyl chlorophyllide a <=> Divinylprotochlorophyllide. Divinyl chlorophyllide a + NADP+ <=> Divinylprotochlorophyllide + NADPH + H+ (R06286, EC 1.3.1.33). Catalysed by protochlorophyllide reductase: por.
* Bacteriochlorophyll a <=> Geranylgeranyl bacteriochlorophyllide a. Bacteriochlorophyll a + 3 NADP+ <=> Geranylgeranyl bacteriochlorophyllide a + 3 NADPH + 3 H+ (R11226, EC 1.3.1.111). Catalysed by geranylgeranyl diphosphate/geranylgeranyl-bacteriochlorophyllide a reductase: chlP.
* UDP-glucose <=> D-Glucose 1-phosphate. UTP + D-Glucose 1-phosphate <=> Diphosphate + UDP-glucose (R00289, EC 2.7.7.9). Catalysed by UTP--glucose-1-phosphate uridylyltransferase: NIES4102_38440; UTP---glucose-1-phosphate uridylyltransferase: NIES4102_28870.
* D-Fructose <=> D-Fructose 6-phosphate. ATP + D-Fructose <=> ADP + D-Fructose 6-phosphate (R00760, EC 2.7.1.4). Catalysed by fructokinase: NIES4102_34240.
* Sucrose 6'-phosphate <=> Sucrose. Sucrose 6'-phosphate + H2O <=> Sucrose + Orthophosphate (R00805, EC 3.1.3.24). Catalysed by sucrose-6-phosphatase: NIES4102_31360.
* Sucrose <=> D-Fructose. Sucrose + H2O <=> D-Fructose + D-Glucose (R00801, EC 3.2.1.26). Catalysed by beta-fructofuranosidase: NIES4102_21190.
* Links UDP-glucose and UDP-6-sulfoquinovose. UDP-glucose + Sulfite <=> UDP-6-sulfoquinovose + H2O (R05775, EC 3.13.1.1). Catalysed by UDP-sulfoquinovose synthase: wcaG_2 (NIES4102_14300).
* Prephytoene diphosphate <=> all-trans-Phytoene + Diphosphate (R07270, EC 2.5.1.32). Catalysed by 15-cis-phytoene synthase: NIES4102_28510.
* Enzyme N6-(dihydrolipoyl)lysine + NAD+ <=> Enzyme N6-(lipoyl)lysine + NADH + H+ (R07618, EC 1.8.1.4). Catalysed by dihydrolipoyl dehydrogenase: NIES4102_29720.

Other genes on the map:
* NIES4102_11850: fatty acid/phospholipid synthesis protein PlsX [K03621; EC 2.3.1.274]

Modules complete in this genome:
* Lysine biosynthesis, DAP aminotransferase pathway, aspartate => lysine (M00527)
* Tocopherol/tocotorienol biosynthesis, homogentisate + phytyl/geranylgeranyl-PP => tocopherol/tocotorienol (M00112)
* Valine/isoleucine biosynthesis, pyruvate => valine / 2-oxobutanoate => isoleucine (M00019)
* Cysteine biosynthesis, serine => cysteine (M00021)
* Tryptophan biosynthesis, chorismate => tryptophan (M00023)
* C10-C20 isoprenoid biosynthesis, bacteria (M00364)
* Pantothenate biosynthesis, valine/L-aspartate => pantothenate (M00119)
* Threonine biosynthesis, aspartate => homoserine => threonine (M00018)
* Heme biosynthesis, plants and bacteria, glutamate => heme (M00121)
* C5 isoprenoid biosynthesis, non-mevalonate pathway (M00096)
* Lycopene biosynthesis, geranylgeranyl-PP => lycopene (M00097)
* Leucine biosynthesis, 2-oxoisovalerate => 2-oxoisocaproate (M00432)
* dTDP-L-Rha biosynthesis, Glc-1P => dTDP-L-Rha (M00793)
* Phylloquinone biosynthesis, chorismate (+ phytyl-PP) => phylloquinol (M00932)
* Ornithine-ammonia cycle (M00978)
* Zeaxanthin biosynthesis, lycopene => beta-carotene => zeaxanthin (M01045)

Related pathways:
* Glycolysis / Gluconeogenesis; Citrate cycle (TCA cycle); Pentose phosphate pathway; Ascorbate and aldarate metabolism; Ubiquinone and other terpenoid-quinone biosynthesis; Arginine biosynthesis; Purine metabolism; Alanine, aspartate and glutamate metabolism; Glycine, serine and threonine metabolism; Monobactam biosynthesis; Cysteine and methionine metabolism; Valine, leucine and isoleucine degradation; Valine, leucine and isoleucine biosynthesis; Lysine biosynthesis; Carbapenem biosynthesis; Histidine metabolism; Tryptophan metabolism; Phenylalanine, tyrosine and tryptophan biosynthesis; Novobiocin biosynthesis; Cyanoamino acid metabolism; Starch and sucrose metabolism; Streptomycin biosynthesis; Polyketide sugar unit biosynthesis; Acarbose and validamycin biosynthesis; Glycerophospholipid metabolism; Glyoxylate and dicarboxylate metabolism; Butanoate metabolism; Riboflavin metabolism; Pantothenate and CoA biosynthesis; Porphyrin metabolism; Terpenoid backbone biosynthesis; Carotenoid biosynthesis; Biosynthesis of various plant secondary metabolites; Biosynthesis of siderophore group nonribosomal peptides
